Pathway: Sulfur cycle - Shewanella mesophila
KEGG pathway smes01320
Organism: Shewanella mesophila (Prokaryotes > Bacteria > other Gammaproteobacteria > Shewanella)
The steps and any description are KEGG's general ones. This genome's genes are matched to them by orthology.
Only part of this genome's gene assignments is listed here.
Class: Pathway map

Assimilatory sulfate reduction, sulfate => H2S (module M00176, complete in this genome)
Step 1: Sulfate => Adenylyl sulfate. ATP + Sulfate <=> Diphosphate + Adenylyl sulfate (R00529, EC 2.7.7.4). Catalysed by sulfate adenylyltransferase subunit 1: cysN (K0I73_12210); sulfate adenylyltransferase subunit 2: cysD (K0I73_12215).
Step 2: Adenylyl sulfate => 3'-Phosphoadenylyl sulfate. ATP + Adenylyl sulfate <=> ADP + 3'-Phosphoadenylyl sulfate (R00509, EC 2.7.1.25). Catalysed by adenylylsulfate kinase: cysC (K0I73_12200).
Step 3: 3'-Phosphoadenylyl sulfate => Sulfite. Thioredoxin + 3'-Phosphoadenylyl sulfate <=> Thioredoxin disulfide + Sulfite + Adenosine 3',5'-bisphosphate (R02021, EC 1.8.4.8). Catalysed by phosphoadenosine phosphosulfate reductase: K0I73_03610.
Step 4: Sulfite => Hydrogen sulfide. Hydrogen sulfide + 3 NADP+ + 3 H2O <=> Sulfite + 3 NADPH + 3 H+ (R00858, EC 1.8.1.2). Catalysed by sulfite reductase (NADPH) flavoprotein alpha-component: K0I73_03600; sulfite reductase (NADPH) hemoprotein beta-component: cysI (K0I73_03605).

Further reactions
Thiosulfate => Tetrathionate. 2 Thiosulfate + 2 Ferricytochrome c <=> Tetrathionate + 2 Ferrocytochrome c (R00029, EC 1.8.2.2). Catalysed by thiosulfate dehydrogenase: K0I73_16515.
Hydrogen sulfide => L-Cysteine. O-Acetyl-L-serine + Hydrogen sulfide <=> L-Cysteine + Acetate (R00897, EC 2.5.1.47). Catalysed by cysteine synthase: cysK (K0I73_07400), K0I73_08895.
Links Tetrathionate and Thiosulfate. Tetrathionate + 2 e- <=> 2 Thiosulfate (R10150). Catalysed by tetrathionate reductase subunit A: ttrA (K0I73_16370); tetrathionate reductase subunit B: K0I73_16375.
Links S,S-Dimethyl-beta-propiothetin and Acrylic acid + Dimethyl sulfide. S,S-Dimethyl-beta-propiothetin <=> Dimethyl sulfide + Acrylic acid (R02574, EC 4.4.1.3). Catalysed by dimethylpropiothetin dethiomethylase: K0I73_17585.

Modules complete in this genome
Cysteine biosynthesis, serine => cysteine (M00021)
Assimilatory sulfate reduction, sulfate => H2S (M00176)
